A KEGG organism pathway
Organism: Desulforamulus reducens (Prokaryotes > Bacteria > Clostridia > Desulforamulus) (part 1 of 5)
Genes are placed on KEGG's reference pathway by orthology. The organism may not use every step.

## Reaction sequence 1
1) Acetyl-[acyl-carrier protein] + Malonyl-[acyl-carrier protein] <=> Acetoacetyl-[acp]. Acetyl-[acyl-carrier protein] + Malonyl-[acyl-carrier protein] <=> Acetoacetyl-[acp] + CO2 + Acyl-carrier protein (R04355, EC 2.3.1.179). Catalysed by 3-oxoacyl-[acyl-carrier-protein] synthase II: Dred_2070.
2) Acetoacetyl-[acp] <=> (3R)-3-Hydroxybutanoyl-[acyl-carrier protein]. (3R)-3-Hydroxybutanoyl-[acyl-carrier protein] + NADP+ <=> Acetoacetyl-[acp] + NADPH + H+ (R04533, EC 1.1.1.100). Catalysed by 3-oxoacyl-[acyl-carrier protein] reductase: Dred_2072.
3) (3R)-3-Hydroxybutanoyl-[acyl-carrier protein] <=> But-2-enoyl-[acyl-carrier protein]. (3R)-3-Hydroxybutanoyl-[acyl-carrier protein] <=> But-2-enoyl-[acyl-carrier protein] + H2O (R04428, EC 4.2.1.59). Catalysed by 3-hydroxyacyl-[acyl-carrier-protein] dehydratase: Dred_3103.
4) But-2-enoyl-[acyl-carrier protein] <=> Butyryl-[acp]. Butyryl-[acp] + NAD+ <=> But-2-enoyl-[acyl-carrier protein] + NADH + H+ (R04429, EC 1.3.1.9). Catalysed by enoyl-[acyl-carrier protein] reductase II: Dred_2074.
5) Butyryl-[acp] + Malonyl-[acyl-carrier protein] <=> 3-Oxohexanoyl-[acp]. Butyryl-[acp] + Malonyl-[acyl-carrier protein] <=> 3-Oxohexanoyl-[acp] + CO2 + Acyl-carrier protein (R04952, EC 2.3.1.179). Catalysed by 3-oxoacyl-[acyl-carrier-protein] synthase II: Dred_2070.
6) 3-Oxohexanoyl-[acp] <=> (3R)-3-Hydroxyhexanoyl-[acyl-carrier protein]. (3R)-3-Hydroxyhexanoyl-[acyl-carrier protein] + NADP+ <=> 3-Oxohexanoyl-[acp] + NADPH + H+ (R04953, EC 1.1.1.100). Catalysed by 3-oxoacyl-[acyl-carrier protein] reductase: Dred_2072.
7) (3R)-3-Hydroxyhexanoyl-[acyl-carrier protein] <=> trans-Hex-2-enoyl-[acp]. (3R)-3-Hydroxyhexanoyl-[acyl-carrier protein] <=> trans-Hex-2-enoyl-[acp] + H2O (R04954, EC 4.2.1.59). Catalysed by 3-hydroxyacyl-[acyl-carrier-protein] dehydratase: Dred_3103.
8) trans-Hex-2-enoyl-[acp] <=> Hexanoyl-[acp]. Hexanoyl-[acp] + NAD+ <=> trans-Hex-2-enoyl-[acp] + NADH + H+ (R04955, EC 1.3.1.9). Catalysed by enoyl-[acyl-carrier protein] reductase II: Dred_2074.
9) Hexanoyl-[acp] + Malonyl-[acyl-carrier protein] <=> 3-Oxooctanoyl-[acp]. Hexanoyl-[acp] + Malonyl-[acyl-carrier protein] <=> 3-Oxooctanoyl-[acp] + CO2 + Acyl-carrier protein (R04957, EC 2.3.1.179). Catalysed by 3-oxoacyl-[acyl-carrier-protein] synthase II: Dred_2070.
10) 3-Oxooctanoyl-[acp] <=> (3R)-3-Hydroxyoctanoyl-[acyl-carrier protein]. (3R)-3-Hydroxyoctanoyl-[acyl-carrier protein] + NADP+ <=> 3-Oxooctanoyl-[acp] + NADPH + H+ (R04536, EC 1.1.1.100). Catalysed by 3-oxoacyl-[acyl-carrier protein] reductase: Dred_2072.
11) (3R)-3-Hydroxyoctanoyl-[acyl-carrier protein] <=> trans-Oct-2-enoyl-[acp]. (3R)-3-Hydroxyoctanoyl-[acyl-carrier protein] <=> trans-Oct-2-enoyl-[acp] + H2O (R04537, EC 4.2.1.59). Catalysed by 3-hydroxyacyl-[acyl-carrier-protein] dehydratase: Dred_3103.
12) trans-Oct-2-enoyl-[acp] <=> Octanoyl-[acp]. Octanoyl-[acp] + NAD+ <=> trans-Oct-2-enoyl-[acp] + NADH + H+ (R04958, EC 1.3.1.9). Catalysed by enoyl-[acyl-carrier protein] reductase II: Dred_2074.
13) Octanoyl-[acp] + Malonyl-[acyl-carrier protein] <=> 3-Oxodecanoyl-[acp]. Octanoyl-[acp] + Malonyl-[acyl-carrier protein] <=> 3-Oxodecanoyl-[acp] + CO2 + Acyl-carrier protein (R04960, EC 2.3.1.179). Catalysed by 3-oxoacyl-[acyl-carrier-protein] synthase II: Dred_2070.
14) 3-Oxodecanoyl-[acp] <=> (3R)-3-Hydroxydecanoyl-[acyl-carrier protein]. (3R)-3-Hydroxydecanoyl-[acyl-carrier protein] + NADP+ <=> 3-Oxodecanoyl-[acp] + NADPH (R04534, EC 1.1.1.100). Catalysed by 3-oxoacyl-[acyl-carrier protein] reductase: Dred_2072.
15) (3R)-3-Hydroxydecanoyl-[acyl-carrier protein] <=> trans-Dec-2-enoyl-[acp]. (3R)-3-Hydroxydecanoyl-[acyl-carrier protein] <=> trans-Dec-2-enoyl-[acp] + H2O (R04535, EC 4.2.1.59). Catalysed by 3-hydroxyacyl-[acyl-carrier-protein] dehydratase: Dred_3103.
16) trans-Dec-2-enoyl-[acp] <=> Decanoyl-[acp]. Decanoyl-[acp] + NAD+ <=> trans-Dec-2-enoyl-[acp] + NADH + H+ (R04961, EC 1.3.1.9). Catalysed by enoyl-[acyl-carrier protein] reductase II: Dred_2074.
17) Decanoyl-[acp] + Malonyl-[acyl-carrier protein] <=> 3-Oxododecanoyl-[acp]. Decanoyl-[acp] + Malonyl-[acyl-carrier protein] <=> 3-Oxododecanoyl-[acp] + CO2 + Acyl-carrier protein (R04963, EC 2.3.1.179). Catalysed by 3-oxoacyl-[acyl-carrier-protein] synthase II: Dred_2070.
18) 3-Oxododecanoyl-[acp] <=> (3R)-3-Hydroxydodecanoyl-[acyl-carrier protein]. (3R)-3-Hydroxydodecanoyl-[acyl-carrier protein] + NADP+ <=> 3-Oxododecanoyl-[acp] + NADPH + H+ (R04964, EC 1.1.1.100). Catalysed by 3-oxoacyl-[acyl-carrier protein] reductase: Dred_2072.
19) (3R)-3-Hydroxydodecanoyl-[acyl-carrier protein] <=> trans-Dodec-2-enoyl-[acp]. (3R)-3-Hydroxydodecanoyl-[acyl-carrier protein] <=> trans-Dodec-2-enoyl-[acp] + H2O (R04965, EC 4.2.1.59). Catalysed by 3-hydroxyacyl-[acyl-carrier-protein] dehydratase: Dred_3103.
20) trans-Dodec-2-enoyl-[acp] <=> Dodecanoyl-[acyl-carrier protein]. Dodecanoyl-[acyl-carrier protein] + NAD+ <=> trans-Dodec-2-enoyl-[acp] + NADH + H+ (R04724, EC 1.3.1.9). Catalysed by enoyl-[acyl-carrier protein] reductase II: Dred_2074.
21) Dodecanoyl-[acyl-carrier protein] + Malonyl-[acyl-carrier protein] <=> 3-Oxotetradecanoyl-[acp]. Dodecanoyl-[acyl-carrier protein] + Malonyl-[acyl-carrier protein] <=> 3-Oxotetradecanoyl-[acp] + CO2 + Acyl-carrier protein (R04726, EC 2.3.1.179). Catalysed by 3-oxoacyl-[acyl-carrier-protein] synthase II: Dred_2070.
22) 3-Oxotetradecanoyl-[acp] <=> (3R)-3-Hydroxytetradecanoyl-[acyl-carrier protein]. (3R)-3-Hydroxytetradecanoyl-[acyl-carrier protein] + NADP+ <=> 3-Oxotetradecanoyl-[acp] + NADPH + H+ (R04566, EC 1.1.1.100). Catalysed by 3-oxoacyl-[acyl-carrier protein] reductase: Dred_2072.
23) (3R)-3-Hydroxytetradecanoyl-[acyl-carrier protein] <=> trans-Tetradec-2-enoyl-[acp]. (3R)-3-Hydroxytetradecanoyl-[acyl-carrier protein] <=> trans-Tetradec-2-enoyl-[acp] + H2O (R04568, EC 4.2.1.59). Catalysed by 3-hydroxyacyl-[acyl-carrier-protein] dehydratase: Dred_3103.
24) trans-Tetradec-2-enoyl-[acp] <=> Tetradecanoyl-[acp]. Tetradecanoyl-[acp] + NAD+ <=> trans-Tetradec-2-enoyl-[acp] + NADH + H+ (R04966, EC 1.3.1.9). Catalysed by enoyl-[acyl-carrier protein] reductase II: Dred_2074.
25) Tetradecanoyl-[acp] + Malonyl-[acyl-carrier protein] <=> 3-Oxohexadecanoyl-[acp]. Tetradecanoyl-[acp] + Malonyl-[acyl-carrier protein] <=> 3-Oxohexadecanoyl-[acp] + CO2 + Acyl-carrier protein (R04968, EC 2.3.1.179). Catalysed by 3-oxoacyl-[acyl-carrier-protein] synthase II: Dred_2070.
26) 3-Oxohexadecanoyl-[acp] <=> (3R)-3-Hydroxypalmitoyl-[acyl-carrier protein]. (3R)-3-Hydroxypalmitoyl-[acyl-carrier protein] + NADP+ <=> 3-Oxohexadecanoyl-[acp] + NADPH + H+ (R04543, EC 1.1.1.100). Catalysed by 3-oxoacyl-[acyl-carrier protein] reductase: Dred_2072.
27) (3R)-3-Hydroxypalmitoyl-[acyl-carrier protein] <=> trans-Hexadec-2-enoyl-[acp]. (3R)-3-Hydroxypalmitoyl-[acyl-carrier protein] <=> trans-Hexadec-2-enoyl-[acp] + H2O (R04544, EC 4.2.1.59). Catalysed by 3-hydroxyacyl-[acyl-carrier-protein] dehydratase: Dred_3103.
28) trans-Hexadec-2-enoyl-[acp] <=> Hexadecanoyl-[acp]. Hexadecanoyl-[acp] + NAD+ <=> trans-Hexadec-2-enoyl-[acp] + NADH + H+ (R04969, EC 1.3.1.9). Catalysed by enoyl-[acyl-carrier protein] reductase II: Dred_2074.

## Reaction sequence 2
1) Uroporphyrinogen III <=> Precorrin 2. 2 S-Adenosyl-L-methionine + Uroporphyrinogen III <=> 2 S-Adenosyl-L-homocysteine + Precorrin 2 (R03194, EC 2.1.1.107). Catalysed by uroporphyrinogen III methyltransferase / synthase: Dred_2162.
2) Precorrin 2 <=> Sirohydrochlorin. Precorrin 2 + NAD+ <=> Sirohydrochlorin + NADH + H+ (R03947, EC 1.3.1.76). Catalysed by precorrin-2 dehydrogenase: Dred_2165.
3) Sirohydrochlorin <=> Cobalt-sirohydrochlorin. Sirohydrochlorin + Cobalt ion <=> Cobalt-sirohydrochlorin + 2 H+ (R05807, EC 4.99.1.3). Catalysed by sirohydrochlorin cobaltochelatase: Dred_2730; sirohydrochlorin cobaltochelatase: Dred_2707.
4) Cobalt-sirohydrochlorin <=> Cobalt-factor III. Cobalt-sirohydrochlorin + S-Adenosyl-L-methionine <=> Cobalt-factor III + S-Adenosyl-L-homocysteine (R05808, EC 2.1.1.151). Catalysed by precorrin-2/cobalt-factor-2 C20-methyltransferase: Dred_2735.
5) Cobalt-factor III <=> Cobalt-precorrin 4. S-Adenosyl-L-methionine + Cobalt-factor III + Reduced acceptor <=> S-Adenosyl-L-homocysteine + Cobalt-precorrin 4 + Acceptor (R11580, EC 2.1.1.272). Catalysed by precorrin-3B C17-methyltransferase / cobalt-factor III methyltransferase: Dred_2709.
6) Cobalt-precorrin 4 <=> Cobalt-precorrin 5A. Cobalt-precorrin 4 + S-Adenosyl-L-methionine <=> Cobalt-precorrin 5A + S-Adenosyl-L-homocysteine (R05810, EC 2.1.1.271). Catalysed by precorrin-4/cobalt-precorrin-4 C11-methyltransferase: Dred_2711.
7) Cobalt-precorrin 5A <=> Cobalt-precorrin 5B. Cobalt-precorrin 5A + H2O <=> Cobalt-precorrin 5B + Acetaldehyde (R07772, EC 3.7.1.12). Catalysed by cobalt-precorrin 5A hydrolase: Dred_2710.
8) Cobalt-precorrin 5B <=> Cobalt-precorrin 6. Cobalt-precorrin 5B + S-Adenosyl-L-methionine <=> Cobalt-precorrin 6 + S-Adenosyl-L-homocysteine (R07773, EC 2.1.1.195). Catalysed by cobalt-precorrin-5B (C1)-methyltransferase: Dred_2714.
9) Cobalt-precorrin 6 <=> Cobalt-dihydro-precorrin 6. Cobalt-precorrin 6 + NADH + H+ <=> Cobalt-dihydro-precorrin 6 + NAD+ (R05812, EC 1.3.1.106). Catalysed by precorrin-6A/cobalt-precorrin-6A reductase: Dred_2708.
10) Cobalt-dihydro-precorrin 6 <=> Cobalt-precorrin 7. Cobalt-dihydro-precorrin 6 + S-Adenosyl-L-methionine <=> Cobalt-precorrin 7 + S-Adenosyl-L-homocysteine + CO2 (R07774, EC 2.1.1.196). Catalysed by cobalt-precorrin-6B (C15)-methyltransferase: Dred_2712.
11) Cobalt-precorrin 7 <=> Cobalt-precorrin 8. Cobalt-precorrin 7 + S-Adenosyl-L-methionine <=> Cobalt-precorrin 8 + S-Adenosyl-L-homocysteine (R07775, EC 2.1.1.289). Catalysed by cobalt-precorrin-7 (C5)-methyltransferase: Dred_2713.
12) Cobalt-precorrin 8 <=> Cobyrinate (R05814, EC 5.4.99.60). Catalysed by precorrin-8X/cobalt-precorrin-8 methylmutase: Dred_2706.
13) Cobyrinate <=> Cob(II)yrinate a,c diamide. Cobyrinate + 2 L-Glutamine + 2 ATP + 2 H2O <=> Cob(II)yrinate a,c diamide + 2 L-Glutamate + 2 ADP + 2 Orthophosphate (R05815, EC 6.3.5.11). Catalysed by cobyrinic acid a,c-diamide synthase: Dred_2715, Dred_3196.

## Reaction sequence 3
1) Pyruvate <=> (S)-2-Acetolactate. (S)-2-Acetolactate + CO2 <=> 2 Pyruvate (R00226, EC 2.2.1.6). Catalysed by acetolactate synthase I/II/III large subunit: Dred_0281, Dred_0284; acetolactate synthase I/III small subunit: Dred_0282, Dred_2896.
2) (S)-2-Acetolactate <=> 3-Hydroxy-3-methyl-2-oxobutanoic acid (R05071, EC 1.1.1.86). Catalysed by ketol-acid reductoisomerase: Dred_0283.
3) 3-Hydroxy-3-methyl-2-oxobutanoic acid => (R)-2,3-Dihydroxy-3-methylbutanoate. (R)-2,3-Dihydroxy-3-methylbutanoate + NADP+ <=> 3-Hydroxy-3-methyl-2-oxobutanoic acid + NADPH + H+ (R04440, EC 1.1.1.86). Catalysed by ketol-acid reductoisomerase: Dred_0283.
* Alternative to steps 2-3: (S)-2-Acetolactate => (R)-2,3-Dihydroxy-3-methylbutanoate. (R)-2,3-Dihydroxy-3-methylbutanoate + NADP+ <=> (S)-2-Acetolactate + NADPH + H+ (R04439, EC 1.1.1.86). Catalysed by ketol-acid reductoisomerase: Dred_0283.
4) (R)-2,3-Dihydroxy-3-methylbutanoate <=> 3-Methyl-2-oxobutanoic acid. (R)-2,3-Dihydroxy-3-methylbutanoate <=> 3-Methyl-2-oxobutanoic acid + H2O (R04441, EC 4.2.1.9). Catalysed by dihydroxy-acid dehydratase: Dred_0280.
5) 3-Methyl-2-oxobutanoic acid <=> L-Valine. L-Valine + 2-Oxoglutarate <=> 3-Methyl-2-oxobutanoic acid + L-Glutamate (R01214, EC 2.6.1.42). Catalysed by branched-chain amino acid aminotransferase: Dred_2144.
6) New starting compound: 2-Oxobutanoate <=> (S)-2-Aceto-2-hydroxybutanoate. Pyruvate + 2-Oxobutanoate <=> (S)-2-Aceto-2-hydroxybutanoate + CO2 (R08648, EC 2.2.1.6). Catalysed by acetolactate synthase I/II/III large subunit: Dred_0281, Dred_0284; acetolactate synthase I/III small subunit: Dred_0282, Dred_2896.
7) (S)-2-Aceto-2-hydroxybutanoate <=> (R)-3-Hydroxy-3-methyl-2-oxopentanoate (R05069, EC 1.1.1.86). Catalysed by ketol-acid reductoisomerase: Dred_0283.
8) (R)-3-Hydroxy-3-methyl-2-oxopentanoate => (R)-2,3-Dihydroxy-3-methylpentanoate. (R)-2,3-Dihydroxy-3-methylpentanoate + NADP+ <=> (R)-3-Hydroxy-3-methyl-2-oxopentanoate + NADPH + H+ (R05068, EC 1.1.1.86). Catalysed by ketol-acid reductoisomerase: Dred_0283.
9) (R)-2,3-Dihydroxy-3-methylpentanoate <=> (S)-3-Methyl-2-oxopentanoic acid. (R)-2,3-Dihydroxy-3-methylpentanoate <=> (S)-3-Methyl-2-oxopentanoic acid + H2O (R05070, EC 4.2.1.9). Catalysed by dihydroxy-acid dehydratase: Dred_0280.
10) (S)-3-Methyl-2-oxopentanoic acid <=> L-Isoleucine. L-Isoleucine + 2-Oxoglutarate <=> (S)-3-Methyl-2-oxopentanoic acid + L-Glutamate (R02199, EC 2.6.1.42). Catalysed by branched-chain amino acid aminotransferase: Dred_2144.

## Reaction sequence 4
1) 5-Phospho-alpha-D-ribose 1-diphosphate <=> 1-(5-Phospho-D-ribosyl)-ATP. 1-(5-Phospho-D-ribosyl)-ATP + Diphosphate <=> ATP + 5-Phospho-alpha-D-ribose 1-diphosphate (R01071, EC 2.4.2.17). Catalysed by ATP phosphoribosyltransferase: Dred_2356; ATP phosphoribosyltransferase regulatory subunit: Dred_2359.
2) 1-(5-Phospho-D-ribosyl)-ATP <=> Phosphoribosyl-AMP. 1-(5-Phospho-D-ribosyl)-ATP + H2O <=> Phosphoribosyl-AMP + Diphosphate (R04035, EC 3.6.1.31). Catalysed by phosphoribosyl-AMP cyclohydrolase / phosphoribosyl-ATP pyrophosphohydrolase: Dred_2349.
3) Phosphoribosyl-AMP <=> 5-(5-Phospho-D-ribosylaminoformimino)-1-(5-phosphoribosyl)-imidazole-4-carboxamide. Phosphoribosyl-AMP + H2O <=> 5-(5-Phospho-D-ribosylaminoformimino)-1-(5-phosphoribosyl)-imidazole-4-carboxamide (R04037, EC 3.5.4.19). Catalysed by phosphoribosyl-AMP cyclohydrolase / phosphoribosyl-ATP pyrophosphohydrolase: Dred_2349.
4) 5-(5-Phospho-D-ribosylaminoformimino)-1-(5-phosphoribosyl)-imidazole-4-carboxamide <=> N-(5'-Phospho-D-1'-ribulosylformimino)-5-amino-1-(5''-phospho-D-ribosyl)-4-imidazolecarboxamide (R04640, EC 5.3.1.16). Catalysed by phosphoribosylformimino-5-aminoimidazole carboxamide ribotide isomerase: Dred_2351.
5) N-(5'-Phospho-D-1'-ribulosylformimino)-5-amino-1-(5''-phospho-D-ribosyl)-4-imidazolecarboxamide <=> D-erythro-1-(Imidazol-4-yl)glycerol 3-phosphate. N-(5'-Phospho-D-1'-ribulosylformimino)-5-amino-1-(5''-phospho-D-ribosyl)-4-imidazolecarboxamide + L-Glutamine <=> D-erythro-1-(Imidazol-4-yl)glycerol 3-phosphate + 1-(5'-Phosphoribosyl)-5-amino-4-imidazolecarboxamide + L-Glutamate (R04558, EC 4.3.2.10). Catalysed by imidazole glycerol-phosphate synthase subunit HisF: Dred_2350; imidazole glycerol-phosphate synthase subunit HisH: Dred_2352.
6) D-erythro-1-(Imidazol-4-yl)glycerol 3-phosphate <=> 3-(Imidazol-4-yl)-2-oxopropyl phosphate. D-erythro-1-(Imidazol-4-yl)glycerol 3-phosphate <=> 3-(Imidazol-4-yl)-2-oxopropyl phosphate + H2O (R03457, EC 4.2.1.19). Catalysed by imidazoleglycerol-phosphate dehydratase: Dred_2353.
7) 3-(Imidazol-4-yl)-2-oxopropyl phosphate <=> L-Histidinol phosphate. L-Histidinol phosphate + 2-Oxoglutarate <=> 3-(Imidazol-4-yl)-2-oxopropyl phosphate + L-Glutamate (R03243, EC 2.6.1.9). Catalysed by histidinol-phosphate aminotransferase: Dred_2354.
8) L-Histidinol phosphate <=> L-Histidinol. L-Histidinol phosphate + H2O <=> L-Histidinol + Orthophosphate (R03013, EC 3.1.3.15). Catalysed by histidinol-phosphatase (PHP family): Dred_0665, Dred_2577.
9) L-Histidinol <=> L-Histidinal. L-Histidinol + NAD+ <=> L-Histidinal + NADH + H+ (R03012, EC 1.1.1.23). Catalysed by histidinol dehydrogenase: Dred_2355.
10) L-Histidinal <=> L-Histidine. L-Histidinal + H2O + NAD+ <=> L-Histidine + NADH + H+ (R01163, EC 1.1.1.23). Catalysed by histidinol dehydrogenase: Dred_2355.

## Reaction sequence 5
1) alpha-D-Glucose <=> alpha-D-Glucose 6-phosphate. ATP + alpha-D-Glucose <=> ADP + alpha-D-Glucose 6-phosphate (R01786, EC 2.7.1.1). Catalysed by hexokinase: Dred_1810.
2) alpha-D-Glucose 6-phosphate <=> D-Fructose 6-phosphate (R13199, EC 5.3.1.9). Catalysed by glucose-6-phosphate isomerase: Dred_2902.
3) D-Fructose 6-phosphate <=> D-Fructose 1,6-bisphosphate. ATP + D-Fructose 6-phosphate <=> ADP + D-Fructose 1,6-bisphosphate (R00756, EC 2.7.1.11). Catalysed by 6-phosphofructokinase 1: Dred_2313; ATP-dependent phosphofructokinase / diphosphate-dependent phosphofructokinase: Dred_1798.
4) D-Fructose 1,6-bisphosphate <=> Glycerone phosphate + D-Glyceraldehyde 3-phosphate (R01068, EC 4.1.2.13). Catalysed by fructose-bisphosphate aldolase, class II: Dred_3176.
5) Glycerone phosphate <=> D-Glyceraldehyde 3-phosphate. D-Glyceraldehyde 3-phosphate <=> Glycerone phosphate (R01015, EC 5.3.1.1). Catalysed by triosephosphate isomerase (TIM): Dred_0134, Dred_2989.
6) D-Glyceraldehyde 3-phosphate <=> 3-Phospho-D-glyceroyl phosphate. D-Glyceraldehyde 3-phosphate + Orthophosphate + NAD+ <=> 3-Phospho-D-glyceroyl phosphate + NADH + H+ (R01061, EC 1.2.1.12). Catalysed by glyceraldehyde 3-phosphate dehydrogenase (phosphorylating): Dred_0132, Dred_2991.
7) 3-Phospho-D-glyceroyl phosphate <=> 3-Phospho-D-glycerate. ATP + 3-Phospho-D-glycerate <=> ADP + 3-Phospho-D-glyceroyl phosphate (R01512, EC 2.7.2.3). Catalysed by phosphoglycerate kinase: Dred_0133, Dred_2990.
8) 3-Phospho-D-glycerate <=> 2-Phospho-D-glycerate. 2-Phospho-D-glycerate <=> 3-Phospho-D-glycerate (R01518, EC 5.4.2.12). Catalysed by 2,3-bisphosphoglycerate-independent phosphoglycerate mutase: Dred_0135, Dred_2988.
9) 2-Phospho-D-glycerate <=> Phosphoenolpyruvate. 2-Phospho-D-glycerate <=> Phosphoenolpyruvate + H2O (R00658, EC 4.2.1.11). Catalysed by enolase 1/2/3: Dred_0136, Dred_2987.
10) Phosphoenolpyruvate <=> Pyruvate. ATP + Pyruvate <=> ADP + Phosphoenolpyruvate (R00200, EC 2.7.1.40). Catalysed by pyruvate kinase: Dred_0381, Dred_2312.

## Reaction sequence 6
1) D-Glyceraldehyde 3-phosphate + Pyruvate <=> 1-Deoxy-D-xylulose 5-phosphate. Pyruvate + D-Glyceraldehyde 3-phosphate <=> 1-Deoxy-D-xylulose 5-phosphate + CO2 (R05636, EC 2.2.1.7). Catalysed by 1-deoxy-D-xylulose-5-phosphate synthase: Dred_1078.
2) 1-Deoxy-D-xylulose 5-phosphate <=> 2-C-Methyl-D-erythritol 4-phosphate. 2-C-Methyl-D-erythritol 4-phosphate + NADP+ <=> 1-Deoxy-D-xylulose 5-phosphate + NADPH + H+ (R05688, EC 1.1.1.267). Catalysed by 1-deoxy-D-xylulose-5-phosphate reductoisomerase: Dred_1970.
3) 2-C-Methyl-D-erythritol 4-phosphate <=> 4-(Cytidine 5'-diphospho)-2-C-methyl-D-erythritol. 2-C-Methyl-D-erythritol 4-phosphate + CTP <=> 4-(Cytidine 5'-diphospho)-2-C-methyl-D-erythritol + Diphosphate (R05633, EC 2.7.7.60). Catalysed by 2-C-methyl-D-erythritol 4-phosphate cytidylyltransferase: Dred_0187.
4) 4-(Cytidine 5'-diphospho)-2-C-methyl-D-erythritol <=> 2-Phospho-4-(cytidine 5'-diphospho)-2-C-methyl-D-erythritol. 4-(Cytidine 5'-diphospho)-2-C-methyl-D-erythritol + ATP <=> 2-Phospho-4-(cytidine 5'-diphospho)-2-C-methyl-D-erythritol + ADP (R05634, EC 2.7.1.148). Catalysed by 4-diphosphocytidyl-2-C-methyl-D-erythritol kinase: Dred_0094.
5) 2-Phospho-4-(cytidine 5'-diphospho)-2-C-methyl-D-erythritol <=> 2-C-Methyl-D-erythritol 2,4-cyclodiphosphate. 2-Phospho-4-(cytidine 5'-diphospho)-2-C-methyl-D-erythritol <=> 2-C-Methyl-D-erythritol 2,4-cyclodiphosphate + CMP (R05637, EC 4.6.1.12). Catalysed by 2-C-methyl-D-erythritol 2,4-cyclodiphosphate synthase: Dred_0188.
6) 2-C-Methyl-D-erythritol 2,4-cyclodiphosphate <=> 1-Hydroxy-2-methyl-2-butenyl 4-diphosphate. 2-C-Methyl-D-erythritol 2,4-cyclodiphosphate + 2 Reduced ferredoxin <=> 1-Hydroxy-2-methyl-2-butenyl 4-diphosphate + H2O + 2 Oxidized ferredoxin (R08689, EC 1.17.7.1). Catalysed by (E)-4-hydroxy-3-methylbut-2-enyl-diphosphate synthase: Dred_1968. Alternatively: 1-Hydroxy-2-methyl-2-butenyl 4-diphosphate + H2O + Oxidized flavodoxin <=> 2-C-Methyl-D-erythritol 2,4-cyclodiphosphate + Reduced flavodoxin (R10859, EC 1.17.7.3). Catalysed by (E)-4-hydroxy-3-methylbut-2-enyl-diphosphate synthase: Dred_1968.
7) 1-Hydroxy-2-methyl-2-butenyl 4-diphosphate <=> Isopentenyl diphosphate. 1-Hydroxy-2-methyl-2-butenyl 4-diphosphate + 2 Reduced ferredoxin + 2 H+ <=> Isopentenyl diphosphate + 2 Oxidized ferredoxin + H2O (R05884, EC 1.17.7.4). Catalysed by 4-hydroxy-3-methylbut-2-en-1-yl diphosphate reductase: Dred_1154.
8) Isopentenyl diphosphate <=> Dimethylallyl diphosphate (R01123, EC 5.3.3.2). Catalysed by isopentenyl-diphosphate Delta-isomerase: Dred_0474.

## Reaction sequence 7
1) L-Aspartate <=> 4-Phospho-L-aspartate. ATP + L-Aspartate <=> ADP + 4-Phospho-L-aspartate (R00480, EC 2.7.2.4). Catalysed by aspartate kinase: Dred_1167, Dred_1940.
2) 4-Phospho-L-aspartate <=> L-Aspartate 4-semialdehyde. L-Aspartate 4-semialdehyde + Orthophosphate + NADP+ <=> 4-Phospho-L-aspartate + NADPH + H+ (R02291, EC 1.2.1.11). Catalysed by aspartate-semialdehyde dehydrogenase: Dred_1941.
3) L-Aspartate 4-semialdehyde <=> (2S,4S)-4-Hydroxy-2,3,4,5-tetrahydrodipicolinate. L-Aspartate 4-semialdehyde + Pyruvate <=> (2S,4S)-4-Hydroxy-2,3,4,5-tetrahydrodipicolinate + H2O (R10147, EC 4.3.3.7). Catalysed by 4-hydroxy-tetrahydrodipicolinate synthase: Dred_1939.
4) (2S,4S)-4-Hydroxy-2,3,4,5-tetrahydrodipicolinate <=> 2,3,4,5-Tetrahydrodipicolinate. 2,3,4,5-Tetrahydrodipicolinate + NAD+ + H2O <=> (2S,4S)-4-Hydroxy-2,3,4,5-tetrahydrodipicolinate + NADH + H+ (R04198, EC 1.17.1.8). Catalysed by 4-hydroxy-tetrahydrodipicolinate reductase: Dred_1944. Alternatively: 2,3,4,5-Tetrahydrodipicolinate + NADP+ + H2O <=> (2S,4S)-4-Hydroxy-2,3,4,5-tetrahydrodipicolinate + NADPH + H+ (R04199, EC 1.17.1.8). Catalysed by 4-hydroxy-tetrahydrodipicolinate reductase: Dred_1944.
5) 2,3,4,5-Tetrahydrodipicolinate <=> LL-2,6-Diaminoheptanedioate. LL-2,6-Diaminoheptanedioate + 2-Oxoglutarate <=> 2,3,4,5-Tetrahydrodipicolinate + L-Glutamate + H2O (R07613, EC 2.6.1.83). Catalysed by LL-diaminopimelate aminotransferase: Dred_1695, Dred_1913.
6) LL-2,6-Diaminoheptanedioate <=> meso-2,6-Diaminoheptanedioate (R02735, EC 5.1.1.7). Catalysed by diaminopimelate epimerase: Dred_1694.
7) meso-2,6-Diaminoheptanedioate <=> L-Lysine. meso-2,6-Diaminoheptanedioate <=> L-Lysine + CO2 (R00451, EC 4.1.1.20). Catalysed by diaminopimelate decarboxylase: Dred_1130, Dred_3249.

## Reaction sequence 8
1) Phosphoenolpyruvate + D-Erythrose 4-phosphate <=> 2-Dehydro-3-deoxy-D-arabino-heptonate 7-phosphate. Phosphoenolpyruvate + D-Erythrose 4-phosphate + H2O <=> 2-Dehydro-3-deoxy-D-arabino-heptonate 7-phosphate + Orthophosphate (R01826, EC 2.5.1.54). Catalysed by 3-deoxy-7-phosphoheptulonate synthase: Dred_0782, Dred_1147, Dred_1149.
2) 2-Dehydro-3-deoxy-D-arabino-heptonate 7-phosphate <=> 3-Dehydroquinate. 2-Dehydro-3-deoxy-D-arabino-heptonate 7-phosphate <=> 3-Dehydroquinate + Orthophosphate (R03083, EC 4.2.3.4). Catalysed by 3-dehydroquinate synthase: Dred_1021.
3) 3-Dehydroquinate <=> 3-Dehydroshikimate. 3-Dehydroquinate <=> 3-Dehydroshikimate + H2O (R03084, EC 4.2.1.10). Catalysed by 3-dehydroquinate dehydratase II: Dred_1050.
4) 3-Dehydroshikimate <=> Shikimate. Shikimate + NADP+ <=> 3-Dehydroshikimate + NADPH + H+ (R02413, EC 1.1.1.25). Catalysed by shikimate dehydrogenase: Dred_1018.
5) Shikimate <=> Shikimate 3-phosphate. ATP + Shikimate <=> ADP + Shikimate 3-phosphate (R02412, EC 2.7.1.71). Catalysed by shikimate kinase: Dred_0781, Dred_1020.
6) Shikimate 3-phosphate <=> 5-O-(1-Carboxyvinyl)-3-phosphoshikimate. Phosphoenolpyruvate + Shikimate 3-phosphate <=> Orthophosphate + 5-O-(1-Carboxyvinyl)-3-phosphoshikimate (R03460, EC 2.5.1.19). Catalysed by 3-phosphoshikimate 1-carboxyvinyltransferase: Dred_1151.
7) 5-O-(1-Carboxyvinyl)-3-phosphoshikimate <=> Chorismate. 5-O-(1-Carboxyvinyl)-3-phosphoshikimate <=> Chorismate + Orthophosphate (R01714, EC 4.2.3.5). Catalysed by chorismate synthase: Dred_1019.

## Reaction sequence 9
1) D-Fructose 6-phosphate <=> D-Glucosamine 6-phosphate. L-Glutamine + D-Fructose 6-phosphate <=> L-Glutamate + D-Glucosamine 6-phosphate (R00768, EC 2.6.1.16). Catalysed by glutamine---fructose-6-phosphate transaminase (isomerizing): Dred_0295.
2) D-Glucosamine 6-phosphate <=> alpha-D-Glucosamine 1-phosphate. alpha-D-Glucosamine 1-phosphate <=> D-Glucosamine 6-phosphate (R02060, EC 5.4.2.10). Catalysed by phosphoglucosamine mutase: Dred_0294.
3) alpha-D-Glucosamine 1-phosphate <=> N-Acetyl-alpha-D-glucosamine 1-phosphate. Acetyl-CoA + alpha-D-Glucosamine 1-phosphate <=> CoA + N-Acetyl-alpha-D-glucosamine 1-phosphate (R05332, EC 2.3.1.157). Catalysed by bifunctional UDP-N-acetylglucosamine pyrophosphorylase / glucosamine-1-phosphate N-acetyltransferase: Dred_0099.
4) N-Acetyl-alpha-D-glucosamine 1-phosphate <=> UDP-N-acetyl-alpha-D-glucosamine. UTP + N-Acetyl-alpha-D-glucosamine 1-phosphate <=> Diphosphate + UDP-N-acetyl-alpha-D-glucosamine (R00416, EC 2.7.7.23). Catalysed by bifunctional UDP-N-acetylglucosamine pyrophosphorylase / glucosamine-1-phosphate N-acetyltransferase: Dred_0099.
5) UDP-N-acetyl-alpha-D-glucosamine <=> UDP-N-acetyl-3-(1-carboxyvinyl)-D-glucosamine. Phosphoenolpyruvate + UDP-N-acetyl-alpha-D-glucosamine <=> UDP-N-acetyl-3-(1-carboxyvinyl)-D-glucosamine + Orthophosphate (R00660, EC 2.5.1.7). Catalysed by UDP-N-acetylglucosamine 1-carboxyvinyltransferase: Dred_0678, Dred_3148, Dred_3294.
6) UDP-N-acetyl-3-(1-carboxyvinyl)-D-glucosamine <=> UDP-N-acetylmuramate. UDP-N-acetylmuramate + NAD+ <=> UDP-N-acetyl-3-(1-carboxyvinyl)-D-glucosamine + NADH + H+ (R03191, EC 1.3.1.98). Catalysed by UDP-N-acetylmuramate dehydrogenase: Dred_0677. Alternatively: UDP-N-acetylmuramate + NADP+ <=> UDP-N-acetyl-3-(1-carboxyvinyl)-D-glucosamine + NADPH + H+ (R03192, EC 1.3.1.98). Catalysed by UDP-N-acetylmuramate dehydrogenase: Dred_0677.

## Reaction sequence 10
1) Chorismate <=> Anthranilate. Chorismate + Ammonia <=> Anthranilate + Pyruvate + H2O (R00985, EC 4.1.3.27). Catalysed by anthranilate synthase component I: Dred_0248; anthranilate synthase component II: Dred_0249. Alternatively: Chorismate + L-Glutamine <=> Anthranilate + Pyruvate + L-Glutamate (R00986, EC 4.1.3.27). Catalysed by anthranilate synthase component I: Dred_0248; anthranilate synthase component II: Dred_0249.
2) Anthranilate <=> N-(5-Phospho-D-ribosyl)anthranilate. N-(5-Phospho-D-ribosyl)anthranilate + Diphosphate <=> Anthranilate + 5-Phospho-alpha-D-ribose 1-diphosphate (R01073, EC 2.4.2.18). Catalysed by anthranilate phosphoribosyltransferase: Dred_0250, Dred_3255.
3) N-(5-Phospho-D-ribosyl)anthranilate <=> 1-(2-Carboxyphenylamino)-1-deoxy-D-ribulose 5-phosphate (R03509, EC 5.3.1.24). Catalysed by phosphoribosylanthranilate isomerase: Dred_0252.
4) 1-(2-Carboxyphenylamino)-1-deoxy-D-ribulose 5-phosphate <=> Indoleglycerol phosphate. 1-(2-Carboxyphenylamino)-1-deoxy-D-ribulose 5-phosphate <=> Indoleglycerol phosphate + CO2 + H2O (R03508, EC 4.1.1.48). Catalysed by indole-3-glycerol phosphate synthase: Dred_0251.
5) Indoleglycerol phosphate <=> L-Tryptophan. L-Serine + Indoleglycerol phosphate <=> L-Tryptophan + D-Glyceraldehyde 3-phosphate + H2O (R02722, EC 4.2.1.20). Catalysed by tryptophan synthase alpha chain: Dred_0254; tryptophan synthase beta chain: Dred_0253, Dred_1361.

## Reaction sequence 11
1) L-Aspartate <=> Iminoaspartate. L-Aspartate + Oxygen <=> Iminoaspartate + Hydrogen peroxide (R00481, EC 1.4.3.16). Catalysed by L-aspartate oxidase: Dred_0164.
2) Iminoaspartate <=> Quinolinate. Quinolinate + 2 H2O + Orthophosphate <=> Iminoaspartate + Glycerone phosphate (R04292, EC 2.5.1.72). Catalysed by quinolinate synthase: Dred_0163.
3) Quinolinate <=> Nicotinate D-ribonucleotide. Nicotinate D-ribonucleotide + Diphosphate + CO2 <=> Quinolinate + 5-Phospho-alpha-D-ribose 1-diphosphate (R03348, EC 2.4.2.19). Catalysed by nicotinate-nucleotide pyrophosphorylase (carboxylating): Dred_0165.
4) Nicotinate D-ribonucleotide <=> Deamino-NAD+. ATP + Nicotinate D-ribonucleotide <=> Diphosphate + Deamino-NAD+ (R03005, EC 2.7.7.18). Catalysed by nicotinate-nucleotide adenylyltransferase: Dred_2519.
5) Deamino-NAD+ <=> NAD+. ATP + Deamino-NAD+ + Ammonia <=> AMP + Diphosphate + NAD+ (R00189, EC 6.3.1.5). Catalysed by NAD+ synthase: Dred_1657. Alternatively: ATP + Deamino-NAD+ + L-Glutamine + H2O <=> AMP + Diphosphate + NAD+ + L-Glutamate (R00257, EC 6.3.5.1). Catalysed by NAD+ synthase (glutamine-hydrolysing): Dred_1460.

## Reaction sequence 12
1) L-Aspartate <=> 4-Phospho-L-aspartate. Reaction R00480 (Dred_1167, Dred_1940), as in step 1 of reaction sequence 7.
2) 4-Phospho-L-aspartate <=> L-Aspartate 4-semialdehyde. Reaction R02291 (Dred_1941), as in step 2 of reaction sequence 7.
3) L-Aspartate 4-semialdehyde <=> L-Homoserine. L-Homoserine + NAD+ <=> L-Aspartate 4-semialdehyde + NADH + H+ (R01773, EC 1.1.1.3). Catalysed by homoserine dehydrogenase: Dred_1165. Alternatively: L-Homoserine + NADP+ <=> L-Aspartate 4-semialdehyde + NADPH + H+ (R01775, EC 1.1.1.3). Catalysed by homoserine dehydrogenase: Dred_1165.
4) L-Homoserine <=> O-Phospho-L-homoserine. ATP + L-Homoserine <=> ADP + O-Phospho-L-homoserine (R01771, EC 2.7.1.39). Catalysed by homoserine kinase: Dred_1166.
5) O-Phospho-L-homoserine <=> L-Threonine. O-Phospho-L-homoserine + H2O <=> L-Threonine + Orthophosphate (R01466, EC 4.2.3.1). Catalysed by threonine synthase: Dred_0615, Dred_1379.

## Reaction sequence 13
1) L-Glutamate <=> N-Acetyl-L-glutamate. Acetyl-CoA + L-Glutamate <=> CoA + N-Acetyl-L-glutamate (R00259, EC 2.3.1.1). Catalysed by amino-acid N-acetyltransferase: Dred_2898; glutamate N-acetyltransferase / amino-acid N-acetyltransferase: Dred_0272.
2) N-Acetyl-L-glutamate <=> N-Acetyl-L-glutamate 5-phosphate. ATP + N-Acetyl-L-glutamate <=> ADP + N-Acetyl-L-glutamate 5-phosphate (R02649, EC 2.7.2.8). Catalysed by acetylglutamate kinase: Dred_0273.
3) N-Acetyl-L-glutamate 5-phosphate <=> N-Acetyl-L-glutamate 5-semialdehyde. N-Acetyl-L-glutamate 5-semialdehyde + Orthophosphate + NADP+ <=> N-Acetyl-L-glutamate 5-phosphate + NADPH + H+ (R03443, EC 1.2.1.38). Catalysed by N-acetyl-gamma-glutamyl-phosphate reductase: Dred_0271.
4) N-Acetyl-L-glutamate 5-semialdehyde <=> N-Acetylornithine. N-Acetylornithine + 2-Oxoglutarate <=> N-Acetyl-L-glutamate 5-semialdehyde + L-Glutamate (R02283, EC 2.6.1.11). Catalysed by acetylornithine/N-succinyldiaminopimelate aminotransferase: Dred_0274.
5) N-Acetylornithine <=> L-Ornithine. N-Acetylornithine + L-Glutamate <=> L-Ornithine + N-Acetyl-L-glutamate (R02282, EC 2.3.1.35). Catalysed by glutamate N-acetyltransferase / amino-acid N-acetyltransferase: Dred_0272.

## Reaction sequence 14
1) IMP <=> Xanthosine 5'-phosphate. IMP + NAD+ + H2O <=> Xanthosine 5'-phosphate + NADH + H+ (R01130, EC 1.1.1.205). Catalysed by IMP dehydrogenase: Dred_1906.
2) Xanthosine 5'-phosphate <=> GMP. ATP + Xanthosine 5'-phosphate + Ammonia <=> AMP + Diphosphate + GMP (R01230, EC 6.3.5.2). Catalysed by GMP synthase (glutamine-hydrolysing): Dred_2375. Alternatively: ATP + Xanthosine 5'-phosphate + L-Glutamine + H2O <=> AMP + Diphosphate + GMP + L-Glutamate (R01231, EC 6.3.5.2). Catalysed by GMP synthase (glutamine-hydrolysing): Dred_2375.
3) GMP <=> GDP. ATP + GMP <=> ADP + GDP (R00332, EC 2.7.4.8). Catalysed by guanylate kinase: Dred_1700.
4) GDP <=> GTP. ATP + GDP <=> ADP + GTP (R00330, EC 2.7.4.6). Catalysed by nucleoside-diphosphate kinase: Dred_0127.

## Reaction sequence 15
1) UMP <=> UDP. ATP + UMP <=> ADP + UDP (R00158, EC 2.7.4.22). Catalysed by uridylate kinase: Dred_1976.
2) UDP <=> UTP. ATP + UDP <=> ADP + UTP (R00156, EC 2.7.4.6). Catalysed by nucleoside-diphosphate kinase: Dred_0127.
3) UTP <=> CTP. ATP + UTP + Ammonia <=> ADP + Orthophosphate + CTP (R00571, EC 6.3.4.2). Catalysed by CTP synthase: Dred_3181. Alternatively: ATP + UTP + L-Glutamine + H2O <=> ADP + Orthophosphate + CTP + L-Glutamate (R00573, EC 6.3.4.2). Catalysed by CTP synthase: Dred_3181.
4) CTP <=> CDP. ATP + CDP <=> ADP + CTP (R00570, EC 2.7.4.6). Catalysed by nucleoside-diphosphate kinase: Dred_0127.

## Reaction sequence 16
1) L-Valine <=> 3-Methyl-2-oxobutanoic acid. Reaction R01214 (Dred_2144), as in step 5 of reaction sequence 3.
2) 3-Methyl-2-oxobutanoic acid <=> 2-Dehydropantoate. 5,10-Methylenetetrahydrofolate + 3-Methyl-2-oxobutanoic acid + H2O <=> Tetrahydrofolate + 2-Dehydropantoate (R01226, EC 2.1.2.11). Catalysed by 3-methyl-2-oxobutanoate hydroxymethyltransferase: Dred_0160, Dred_1788.
3) 2-Dehydropantoate <=> (R)-Pantoate. (R)-Pantoate + NADP+ <=> 2-Dehydropantoate + NADPH + H+ (R02472, EC 1.1.1.169). Catalysed by 2-dehydropantoate 2-reductase: Dred_1323.
4) New starting compound: L-Aspartate <=> beta-Alanine. L-Aspartate <=> beta-Alanine + CO2 (R00489, EC 4.1.1.11). Catalysed by aspartate 1-decarboxylase: Dred_0162, Dred_1790.
5) (R)-Pantoate + beta-Alanine <=> Pantothenate. ATP + (R)-Pantoate + beta-Alanine <=> AMP + Diphosphate + Pantothenate (R02473, EC 6.3.2.1). Catalysed by pantoate--beta-alanine ligase: Dred_0161, Dred_1789.

## Reaction sequence 17
1) D-Fructose 6-phosphate + D-Glyceraldehyde 3-phosphate <=> D-Erythrose 4-phosphate + D-Xylulose 5-phosphate (R01067, EC 2.2.1.1). Catalysed by transketolase: Dred_3074, Dred_3075.
2) D-Erythrose 4-phosphate + D-Fructose 6-phosphate <=> Sedoheptulose 7-phosphate + D-Glyceraldehyde 3-phosphate. Sedoheptulose 7-phosphate + D-Glyceraldehyde 3-phosphate <=> D-Erythrose 4-phosphate + D-Fructose 6-phosphate (R08575, EC 2.2.1.2). Catalysed by transaldolase: Dred_3175.
3) Sedoheptulose 7-phosphate + D-Glyceraldehyde 3-phosphate <=> D-Ribose 5-phosphate + D-Xylulose 5-phosphate (R01641, EC 2.2.1.1). Catalysed by transketolase: Dred_3074, Dred_3075.
4) D-Xylulose 5-phosphate <=> D-Ribulose 5-phosphate. D-Ribulose 5-phosphate <=> D-Xylulose 5-phosphate (R01529, EC 5.1.3.1). Catalysed by ribulose-phosphate 3-epimerase: Dred_1716.
5) D-Ribulose 5-phosphate <=> D-Ribose 5-phosphate. D-Ribose 5-phosphate <=> D-Ribulose 5-phosphate (R01056, EC 5.3.1.6). Catalysed by ribose 5-phosphate isomerase B: Dred_3163.

## Reaction sequence 18
1) Pantothenate <=> D-4'-Phosphopantothenate. ATP + Pantothenate <=> ADP + D-4'-Phosphopantothenate (R03018, EC 2.7.1.33). Catalysed by type III pantothenate kinase: Dred_0171, Dred_1791.

This pathway is Metabolic pathways - Desulforamulus reducens.
KEGG pathway drm01100
Class: Pathway map
